One subsystem of Results_151006_Anaerobic_0.25_iMM904_NADcorrected_1127_FTHFLm_Rintala_Anaerobic (tlawrence3/Tasmanian-Devil), a genome-scale metabolic model of Saccharomyces cerevisiae S288C: 15 reactions and 23 genes.
The model file names no subsystems; reactions are grouped by the subsystem or pathway that their identifiers have in BiGG, VMH, KEGG or MetaCyc, so a group may be only a fragment of its pathway.

- Citrate <-> Isocitrate in the cytosol. Aconitate hydratase (EC 4.2.1.3), encoded by ACO1 [YLR304C].
- Isocitrate + NADP+ -> 2_Oxoglutarate + CO2 + Nicotinamide adenine dinucleotide phosphate reduced in the cytosol. R_ICDHy, encoded by IDP2 [YLR174W].
- Fumarate + H2O <-> L_Malate in the cytosol. Fumarase (EC 4.2.1.2), encoded by FUM1 [YPL262W].
- L_Malate + NAD+ <-> H + Nicotinamide adenine dinucleotide reduced + Oxaloacetate in the cytosol. Malate dehydrogenase (EC 1.1.1.299, 1.1.1.37), encoded by MDH2 [YOL126C].
- FAD + Succinate <-> FADH2 + Fumarate in the mitochondrion. Succinate dehydrogenase (EC 1.3.5.1), encoded by (SDH3 [YKL141W] and SDH1 [YKL148C] and SDH2 [YLL041C] and SHH4 [YLR164W]) or (SDH4 [YDR178W] and SDH1 [YKL148C] and SDH2 [YLL041C] and SHH3 [YMR118C]) or (SDH4 [YDR178W] and SDH9 [YJL045W] and SDH3 [YKL141W] and SDH2 [YLL041C]) or (SDH4 [YDR178W] and SDH3 [YKL141W] and SDH1 [YKL148C] and SDH2 [YLL041C]).
- Fumarate + H2O <-> L_Malate in the mitochondrion. Fumarase  mitochondrial (EC 4.2.1.2), encoded by FUM1 [YPL262W].
- L_Malate + NAD+ <-> H + Nicotinamide adenine dinucleotide reduced + Oxaloacetate in the mitochondrion. Malate dehydrogenase  mitochondrial (EC 1.1.1.299, 1.1.1.37), encoded by MDH1 [YKL085W].
- Acetyl_CoA + H2O + Oxaloacetate -> Citrate + Coenzyme_A + H in the mitochondrion. Citrate synthase (EC 2.3.3.1, 2.3.3.16, 2.3.3.3), encoded by CIT1 [YNR001C] or CIT3 [YPR001W].
- Citrate <-> Isocitrate in the mitochondrion. Aconitate hydratase (EC 4.2.1.3), encoded by ACO1 [YLR304C] or ACO2 [YJL200C].
- Isocitrate + NAD+ -> 2_Oxoglutarate + CO2 + Nicotinamide adenine dinucleotide reduced in the mitochondrion. Isocitrate dehydrogenase  NAD (EC 1.1.1.286, 1.1.1.41), encoded by IDH1 [YNL037C] and IDH2 [YOR136W].
- 2_Oxoglutarate + H + Lipoamide <-> CO2 + S_Succinyldihydrolipoamide in the mitochondrion. Oxoglutarate dehydrogenase  lipoamide (EC 1.2.4.2), encoded by KGD1 [YIL125W] and KGD2 [YDR148C] and LPD1 [YFL018C].
- Coenzyme_A + S_Succinyldihydrolipoamide -> Dihydrolipoamide + Succinyl_CoA in the mitochondrion. Oxoglutarate dehydrogenase  dihydrolipoamide S succinyltransferase (EC 2.3.1.61), encoded by KGD1 [YIL125W] and KGD2 [YDR148C] and LPD1 [YFL018C].
- ATP + Coenzyme_A + Succinate <-> ADP + Phosphate + Succinyl_CoA in the mitochondrion. Succinate  CoA ligase  ADP forming (EC 6.2.1.5), encoded by LSC2 [YGR244C] and LSC1 [YOR142W].
- Isocitrate + NADP+ -> 2_Oxoglutarate + CO2 + Nicotinamide adenine dinucleotide phosphate reduced in the mitochondrion. Isocitrate dehydrogenase  NADP (EC 1.1.1.42), encoded by IDP1 [YDL066W].
- Ubiquinone_6 + Succinate <-> Fumarate + Ubiquinol_6 in the mitochondrion. Succinate dehydrogenase  ubiquinone 6   mitochondrial (EC 1.3.5.1), encoded by (SDH4 [YDR178W] and SDH3 [YKL141W] and SDH1 [YKL148C] and SDH2 [YLL041C]) or (SDH3 [YKL141W] and SDH1 [YKL148C] and SDH2 [YLL041C] and SHH4 [YLR164W]) or (SDH4 [YDR178W] and SDH1 [YKL148C] and SDH2 [YLL041C] and SHH3 [YMR118C]) or (SDH4 [YDR178W] and SDH9 [YJL045W] and SDH3 [YKL141W] and SDH2 [YLL041C]).

Genes: ACO1, ACO2, KGD1, KGD2, LPD1, CIT1, CIT3, FUM1, IDH1, IDH2, IDP2, IDP1, MDH2, MDH1, SDH3, SDH1, SDH2, SHH4, SDH4, SHH3, SDH9, LSC2, LSC1

Subsystem: Citric Acid Cycle